AGORA2 Enterococcus faecalis 12030: Cholesterol metabolism
Organism: Enterococcus faecalis 12030
4 reactions and 5 genes.

- Dimethylallyl diphosphate + Isopentenyl diphosphate → Geranyl diphosphate + Diphosphate in the cytosol. Dimethylallyltranstransferase (EC 2.5.1.1), encoded by unknown gene and WM5_RS10415 and unknown genes.
- Geranyl diphosphate + Isopentenyl diphosphate → Farnesyl diphosphate + Diphosphate in the cytosol. Geranyltranstransferase (EC 2.5.1.10), encoded by unknown genes and WM5_RS10415 and unknown gene.
- Farnesyl diphosphate + Isopentenyl diphosphate → 2-trans,6-trans,10-trans-geranylgeranyl diphosphate(3-) + Diphosphate in the cytosol. Farnesyltranstransferase (EC 2.5.1.29), encoded by (WM5_RS06410 or WM5_RS15260) or WM5_RS06415.
- Farnesyl diphosphate + Isopentenyl diphosphate → Diphosphate + trans,trans,cis-Geranylgeranyl diphosphate in the cytosol. Farnesyltranstransferase (Trans, Trans, Cis-Geranylgeranyl Diphosphate-Generating) (EC 2.5.1.-), encoded by WM5_RS16520.

Genes: WM5_RS10415, WM5_RS06410, WM5_RS15260, WM5_RS06415, WM5_RS16520